1496.3080.PATRIC.KEGGprot.bhi (csbl/cdifficile_diet_interactions): Toluene degradation
Organism: an organism or community that the file does not name
7 reactions and 4 genes.
The model file names no subsystems; reactions are grouped by the subsystem or pathway that their identifiers have in BiGG, VMH, KEGG or MetaCyc, so a group may be only a fragment of its pathway.
Identifiers like marj:MARI_05380 are KEGG genes, often of other species, which seem to stand in for this genome's matching genes.

reaction | equation | compartment | EC | gene rule | PMID
Toluene,NADPH:oxogen oxidoreductase (2-hydroxylating) | Toluol + NADPH + O2 + H+ => o-Cresol + H2O + NADP | cytosol | 1.14.13.7 | marj:MARI_05380 | -
o-Cresol,NADPH:oxogen oxidoreductase (2-hydroxylating) | NADPH + O2 + H+ + o-Cresol => 3-Methylcatechol + H2O + NADP | cytosol | 1.14.13.7 | marj:MARI_05380 | -
Dienelactone Hydrolase | 2-Chloro-5-methyl-cis-dienelactone + H2O <=> 2-Chloro-5-methylmaleylacetate + H+ | cytosol | 3.1.1.45 | pla:Plav_2252 or mgy:MGMSRv2__3679 | -
Dienelactone Hydrolase | 3-Chloro-2-methylmaleylacetate + H+ => 3-Chloro-2-methyldienelactone + H2O | cytosol | 3.1.1.45 | pla:Plav_2252 or mgy:MGMSRv2__3679 | -
4-Methylmuconolactone lyase (decyclizing) | 4-Methylmuconolactone => H+ + 3-Methyl-cis,cis-muconate | cytosol | 5.5.1.1, 5.5.1.7 | bkw:BkAM31D_16425 | -
muconate cycloisomerase | 3-Methyl-cis,cis-muconate + H+ <=> 3-Methylmuconolactone | cytosol | 5.5.1.1 | bkw:BkAM31D_16425 | -
4-Hydroxybenzaldehyde:NADP+ oxidoreductase | H2O + NADP + p-Hydroxybenzaldehyde <=> NADPH + 2 H+ + 4-Hydroxybenzoate | cytosol | 1.2.1.7 | - | -